filtered-Reactions.tbl (DriesClose/Validation-PaRMMoSaHN): propanoyl-CoA degradation II
Organism: an organism or community that the file does not name
6 reactions and 2 genes.

- 3-Hydroxypropanoyl-CoA <-> H2O + Acrylyl-CoA in the cytosol. 3-Hydroxypropionyl-CoA hydro-lyase (EC 4.2.1.116), encoded by NOEMGP_14210.
- H+ + O2 + strcoa -> H2O2 + (2E)-Octadecenoyl-CoA in the cytosol. acyl-CoA oxidase (octadecanoyl-CoA), peroxisomal (EC 1.3.3.6), encoded by NOEMGP_14465.
- O2 + Palmitoyl-CoA -> H2O2 + (2E)-Hexadecenoyl-CoA in the cytosol. acyl-CoA oxidase (hexadecanoyl-CoA), peroxisomal (EC 1.3.3.6), encoded by NOEMGP_14465.
- O2 + Myristoyl-CoA -> H2O2 + (2E)-Tetradecenoyl-CoA in the cytosol. acyl-CoA oxidase (EC 1.3.3.6), encoded by NOEMGP_14465.
- O2 + Lauroyl-CoA -> H2O2 + (2E)-Dodecenoyl-CoA in the cytosol. acyl-CoA oxidase (dodecanoyl-CoA), peroxisomal (EC 1.3.3.6), encoded by NOEMGP_14465.
- O2 + Decanoyl-CoA -> H2O2 + (2E)-Decenoyl-CoA in the cytosol. acyl-CoA oxidase (decanoyl-CoA), peroxisomal (EC 1.3.3.6), encoded by NOEMGP_14465.

Genes: NOEMGP_14210, NOEMGP_14465